2-Oxocarboxylic acid metabolism - Curtobacterium sp. TC1
KEGG pathway curo01210
Organism: Curtobacterium sp. TC1 (Prokaryotes > Bacteria > Actinomycetota > Curtobacterium)
Projected from a reference pathway through KEGG orthologs, so not all of it need apply to this organism.
Only part of this genome's gene assignments is listed here.
Class: Pathway map

2-Oxocarboxylic acids, also called 2-oxo acids and alpha-keto acids, are the most elementary set of metabolites that includes pyruvate (2-oxopropanoate), 2-oxobutanoate, oxaloacetate (2-oxosuccinate) and 2-oxoglutarate. This diagram illustrates the architecture of chain extension and modification reaction modules for 2-oxocarboxylic acids. The chain extension module RM001 is a tricarboxylic pathway where acetyl-CoA derived carbon is used to extend the chain length by one. The chain modification modules RM002 (including RM032) and RM033, together with a reductive amination step (RC00006 or RC00036), generate basic and branched-chain amino acids, respectively. The modification module RM030 is used in the biosynthesis of glucosinolates, a class of plant secondary metabolites, for conversion to oxime followed by addition of thio-glucose moiety. Furthermore, the chain extension from 2-oxoadipate to 2-oxosuberate is followed by coenzyme B biosynthesis in methonogenic archaea.

Reactions
* 2-Oxoglutarate => Succinyl-CoA. 2-Oxoglutarate + CoA + NAD+ <=> Succinyl-CoA + CO2 + NADH + H+ (R08549, EC 1.2.1.105). Catalysed by dihydrolipoyl dehydrogenase: lpdA (KZI27_10045).
* 2-Oxoadipate => Glutaryl-CoA. 2-Oxoadipate + CoA + NAD+ <=> Glutaryl-CoA + CO2 + NADH + H+ (R01933, EC 1.2.1.-). Catalysed by dihydrolipoyl dehydrogenase: lpdA.
* Pyruvate => Acetyl-CoA. Pyruvate + CoA + NAD+ <=> Acetyl-CoA + CO2 + NADH + H+ (R00209, EC 1.2.1.104). Catalysed by dihydrolipoyl dehydrogenase: lpdA.
* 3-Methyl-2-oxobutanoic acid => 2-Methylpropanoyl-CoA. 3-Methyl-2-oxobutanoic acid + CoA + NAD+ <=> 2-Methylpropanoyl-CoA + CO2 + NADH + H+ (R01210, EC 1.2.1.25). Catalysed by dihydrolipoyl dehydrogenase: lpdA.
* (S)-3-Methyl-2-oxopentanoic acid => (S)-2-Methylbutanoyl-CoA. (S)-3-Methyl-2-oxopentanoic acid + CoA + NAD+ <=> (S)-2-Methylbutanoyl-CoA + CO2 + NADH + H+ (R03171, EC 1.2.1.25). Catalysed by dihydrolipoyl dehydrogenase: lpdA.
* 4-Methyl-2-oxopentanoate => 3-Methylbutanoyl-CoA. 4-Methyl-2-oxopentanoate + CoA + NAD+ <=> 3-Methylbutanoyl-CoA + CO2 + NADH + H+ (R01651, EC 1.2.1.25). Catalysed by dihydrolipoyl dehydrogenase: lpdA.
